Tryptophan metabolism in Lactobacillus delbrueckii subsp. lactis
Subsystem of Lactobacillus delbrueckii subsp. lactis strain KCTC 3035 (Tjmoutinho/Lactobacillus), a genome-scale metabolic model of Lactobacillus delbrueckii subsp. lactis. It holds 5 reactions and 2 genes.
The model file names no subsystems; reactions are grouped by the subsystem or pathway that their identifiers have in BiGG, VMH, KEGG or MetaCyc, so a group may be only a fragment of its pathway.

1. 5-Hydroxykynurenamine decarboxy-lyase (rxn03360_c), EC 4.1.1.28
   CO2 + 5-Hydroxykynurenamine <=> H+ + 5-Hydroxykynurenine  (cytosol)
   Genes: 29397_._16_._peg_._1127

2. L-Tryptophan decarboxy-lyase (rxn00484_c), EC 4.1.1.105, 4.1.1.28
   L-Tryptophan + H+ => CO2 + Tryptamine  (cytosol)
   Genes: 29397_._16_._peg_._1127

3. rxn03366 (rxn03366_c), EC 1.2.1.-
   H2O + NADP + 5-(2'-Formylethyl)-4,6-dihydroxypicolinate <=> NADPH + 2 H+ + 5-(2'-Carboxyethyl)-4,6-dihydroxypicolinate  (cytosol)
   Genes: 29397_._16_._peg_._377

4. rxn03365 (rxn03365_c), EC 1.2.1.-
   H2O + NAD + 5-(2'-Formylethyl)-4,6-dihydroxypicolinate <=> NADH + 2 H+ + 5-(2'-Carboxyethyl)-4,6-dihydroxypicolinate  (cytosol)
   Genes: 29397_._16_._peg_._377

5. 5-Hydroxy-L-tryptophan decarboxy-lyase (rxn01948_c), EC 4.1.1.28
   H+ + 5-Hydroxy-L-tryptophan <=> CO2 + Serotonin  (cytosol)
   Genes: 29397_._16_._peg_._1127